Organism: Rattus norvegicus
Category: Metabolic

Summary
A triglyceride (TG, triacylglycerol, TAG, or triacylglyceride) is an ester derived from glycerol and three fatty acids. Triglycerides are the main constituents of body fat in humans and other animals, as well as vegetable fat. They are also present in the blood to enable the bidirectional transference of adipose fat and blood glucose from the liver, and are a major component of human skin oils (Wikipedia). De novo biosynthesis of triglycerides is also known as the phosphatidic acid pathway, and it is mainly associated with the liver and adipose tissue. All membrane-localized enzymes are coloured dark green in the image. First, dihydroxyacetone phosphate (or glycerone phosphate) from glycolysis is used by the cytosolic enzyme glycerol-3-phosphate dehydrogenase [NAD(+)] to synthesize sn-glycerol 3-phosphate. Second, the mitochondrial outer membrane enzyme glycerol-3-phosphate acyltransferase esterifies an acyl-group to the sn-1 position of sn-glycerol 3-phosphate to form 1-acyl-sn-glycerol 3-phosphate (lysophosphatidic acid or LPA). The next three steps are localized to the endoplasmic reticulum membrane. The enzyme 1-acyl-sn-glycerol-3-phosphate acyltransferase converts LPA into phosphatidic acid (1,2-diacyl-sn-glycerol 3-phosphate) by esterifying an acyl-group to the sn-2 position of the glycerol backbone. Next, magnesium-dependent phosphatidate phosphatase catalyzes the conversion of phosphatidic acid into diacylglycerol. Last, the enzyme diacylglycerol O-acyltransferase synthesizes triacylglycerol from diacylglycerol and a fatty acyl-CoA.

Reactions
1. NADH + Dihydroxyacetone phosphate + Hydrogen Ion => NAD + Glycerol 3-phosphate; catalysed by Glycerol-3-phosphate dehydrogenase [NAD(+)], cytoplasmic (Gpd1l)
2. Eicosanoyl-CoA + Glycerol 3-phosphate => Coenzyme A + LPA(20:0/0:0); catalysed by Glycerol-3-phosphate acyltransferase 2, mitochondrial (Gpat2)
3. Transport: LPA(20:0/0:0) [Mitochondrial Outer Membrane] => LPA(20:0/0:0) [Endoplasmic Reticulum Membrane]
4. LPA(20:0/0:0) + Eicosapentaenoyl-CoA => Coenzyme A + PA(20:0/20:5(5Z,8Z,11Z,14Z,17Z)); catalysed by 1-acylglycerol-3-phosphate O-acyltransferase 1
5. Water + PA(20:0/20:5(5Z,8Z,11Z,14Z,17Z)) => Phosphate + DG(20:0/20:5(5Z,8Z,11Z,14Z,17Z)/0:0); catalysed by Lipin 2
6. Docosanoyl-CoA + DG(20:0/20:5(5Z,8Z,11Z,14Z,17Z)/0:0) => Coenzyme A + TG(20:0/20:5(5Z,8Z,11Z,14Z,17Z)/22:0); catalysed by Diacylglycerol O-acyltransferase (Dgat1)

Linked pathways
Glycolysis via Dihydroxyacetone phosphate

Proteins
Glycerol-3-phosphate dehydrogenase [NAD(+)] (Gpd1l, D3ZAP9); Glycerol-3-phosphate acyltransferase 2, mitochondrial (Gpat2, D3ZI76); 1-acylglycerol-3-phosphate O-acyltransferase 1; Lipin 2; Diacylglycerol O-acyltransferase 1 (Dgat1, Q9ERM3)

Metabolites
Coenzyme A; DG(20:0/20:5(5Z,8Z,11Z,14Z,17Z)/0:0); Dihydroxyacetone phosphate; Docosanoyl-CoA; Eicosanoyl-CoA; Eicosapentaenoyl-CoA; Glycerol 3-phosphate; Hydrogen Ion; LPA(20:0/0:0); NAD; NADH; PA(20:0/20:5(5Z,8Z,11Z,14Z,17Z)); Phosphate; TG(20:0/20:5(5Z,8Z,11Z,14Z,17Z)/22:0); Water

Pathway: De Novo Triacylglycerol Biosynthesis TG(20:0/20:5(5Z,8Z,11Z,14Z,17Z)/22:0) (SMP0091555, PW092576)